SRR9274688.asm1 (Gibbons-Lab/2021_microbiome_course_data): Tyrosine, Tryptophan, and Phenylalanine Metabolism
Organism: an organism or community that the file does not name
21 reactions and 28 genes.
The model file names no subsystems; reactions are grouped by the subsystem or pathway that their identifiers have in BiGG, VMH, KEGG or MetaCyc, so a group may be only a fragment of its pathway.

reaction | equation | compartment | EC | gene rule | PMID
3-deoxy-D-arabino-heptulosonate 7-phosphate synthetase | D-Erythrose 4-phosphate + H2O + Phosphoenolpyruvate => 2-Dehydro-3-deoxy-D-arabino-heptonate 7-phosphate + Phosphate | cytosol | 2.5.1.54 | k141_110_46 | -
3-dehydroquinate synthase | 2-Dehydro-3-deoxy-D-arabino-heptonate 7-phosphate => 3-Dehydroquinate + Phosphate | cytosol | 4.2.3.4 | k141_104_29 or k141_195_56 | -
3-dehydroquinate dehydratase, irreversible | 3-Dehydroquinate => 3-Dehydroshikimate + H2O | cytosol | 4.2.1.10 | k141_119_46 or k141_195_56 or k141_262_4 | -
Shikimate dehydrogenase | 3-Dehydroshikimate + H+ + NADPH <=> NADP+ + Shikimate | cytosol | 1.1.1.25, 1.1.1.282 | k141_135_13 or k141_195_56 | -
Shikimate kinase | ATP + Shikimate => ADP + H+ + Shikimate 5-phosphate | cytosol | 2.7.1.71 | k141_104_29 or k141_195_56 or k141_48_11 | -
3-phosphoshikimate 1-carboxyvinyltransferase | Phosphoenolpyruvate + Shikimate 5-phosphate <=> 5-O-(1-Carboxyvinyl)-3-phosphoshikimate + Phosphate | cytosol | 2.5.1.19 | k141_195_56 | -
Chorismate synthase | 5-O-(1-Carboxyvinyl)-3-phosphoshikimate => Chorismate + Phosphate | cytosol | 4.2.3.5 | k141_178_6 | -
Anthranilate synthase | Chorismate + L-Glutamine => Anthranilate + L-Glutamate + H+ + Pyruvate | cytosol | 4.1.3.27 | k141_137_36 or k141_137_37 or (k141_137_36 and k141_137_37) or (k141_137_36 and k141_137_38) | -
Anthranilate phosphoribosyltransferase | Anthranilate + 5-Phospho-alpha-D-ribose 1-diphosphate => Diphosphate + N-(5-Phospho-D-ribosyl)anthranilate | cytosol | 2.4.2.18 | k141_137_36 or k141_137_37 or k141_137_38 | -
Phosphoribosylanthranilate isomerase (irreversible) | N-(5-Phospho-D-ribosyl)anthranilate => 1-(2-Carboxyphenylamino)-1-deoxy-D-ribulose 5-phosphate | cytosol | 5.3.1.24 | k141_137_39 or k141_137_40 or k141_293_3 | -
Indole-3-glycerol-phosphate synthase | 1-(2-Carboxyphenylamino)-1-deoxy-D-ribulose 5-phosphate + H+ => C'-(3-Indolyl)-glycerol 3-phosphate + CO2 + H2O | cytosol | 4.1.1.48 | k141_137_37 or k141_137_39 | -
Tryptophan synthase (indoleglycerol phosphate) | C'-(3-Indolyl)-glycerol 3-phosphate + L-Serine => Glyceraldehyde 3-phosphate + H2O + L-Tryptophan | cytosol | 4.2.1.20 | k141_137_35 or k141_137_41 or (k141_137_35 and k141_137_41) or (k141_137_41 and k141_151_8) or (k141_137_35 and k141_137_41 and k141_151_8) | -
Tryptophanase (L-tryptophan) | H2O + L-Tryptophan <=> Indole + Ammonium + Pyruvate | cytosol | 4.1.99.1 | k141_246_37 | -
Tryptophan synthase (indole) | Indole + L-Serine => H2O + L-Tryptophan | cytosol | 4.2.1.122, 4.2.1.20 | k141_137_35 or k141_151_8 or (k141_137_35 and k141_137_41) | -
Tryptophan synthase (indoleglycerol phosphate) | C'-(3-Indolyl)-glycerol 3-phosphate => Glyceraldehyde 3-phosphate + Indole | cytosol | 4.1.2.8, 4.2.1.20 | k141_137_35 or k141_137_41 or (k141_137_35 and k141_137_41) | -
Phenylalanine transaminase | 2-Oxoglutarate + L-Phenylalanine <=> L-Glutamate + Phenylpyruvate | cytosol | 2.6.1.1, 2.6.1.5, 2.6.1.57, 2.6.1.9 | k141_102_14 or k141_105_27 or k141_110_45 or k141_231_38 or k141_246_16 or k141_253_24 or k141_58_25 or (k141_137_22 and k141_231_38) | -
Tyrosine transaminase | 2-Oxoglutarate + L-Tyrosine <=> 3-(4-Hydroxyphenyl)pyruvate + L-Glutamate | cytosol | 2.6.1.1, 2.6.1.5, 2.6.1.57, 2.6.1.9 | k141_105_27 or k141_110_45 or k141_231_38 or k141_246_16 or k141_253_24 or k141_58_25 or (k141_137_22 and k141_231_38) | -
Tyrosine transaminase  irreversible | 3-(4-Hydroxyphenyl)pyruvate + L-Glutamate => 2-Oxoglutarate + L-Tyrosine | cytosol | 2.6.1.1, 2.6.1.5, 2.6.1.57, 2.6.1.9 | k141_102_14 or k141_105_27 or k141_58_25 | -
Chorismate mutase | Chorismate => Prephenate | cytosol | 5.4.99.5 | k141_110_44 or k141_110_46 or k141_110_47 | -
Prephenate dehydrogenase | NAD+ + Prephenate => 3-(4-Hydroxyphenyl)pyruvate + CO2 + NADH | cytosol | 1.3.1.12 | k141_110_47 | -
Prephenate dehydratase | H+ + Prephenate => CO2 + H2O + Phenylpyruvate | cytosol | 4.2.1.51, 4.2.1.91 | k141_110_44 | -

Genes: k141_137_36, k141_137_37, k141_137_38, k141_110_44, k141_110_46, k141_110_47, k141_178_6, k141_104_29, k141_195_56, k141_119_46, k141_262_4, k141_137_39, k141_102_14, k141_105_27, k141_110_45, k141_231_38, k141_246_16, k141_253_24, k141_58_25, k141_137_22, k141_137_40, k141_293_3, k141_135_13, k141_48_11, k141_246_37, k141_137_35, k141_137_41, k141_151_8